SRR9222496.asm1 (Gibbons-Lab/2021_microbiome_course_data): genome-scale metabolic model of an organism or community that the file does not name
File SRR9222496.asm1.xml.gz in the GitHub repository Gibbons-Lab/2021_microbiome_course_data.
Description: This model was built with CarveMe version 1.5.1

The model has 2241 reactions, 1393 metabolites and 662 genes. Metabolites by compartment: cytosol 940, extracellular space 236, periplasm 217.
The model file names no subsystems; reactions are grouped by the subsystem or pathway that their identifiers have in BiGG, VMH, KEGG or MetaCyc, so a group may be only a fragment of its pathway.

Subsystems (reactions, genes):
- Exchange and demand reactions: 233, 0
- Transport, Inner Membrane: 180, 93
- Transport: 158, 104
- Alternate Carbon Metabolism: 117, 96
- Cofactor and Prosthetic Group Biosynthesis: 113, 96
- Glycerophospholipid metabolism: 96, 15
- Nucleotide Salvage Pathway: 93, 61
- Transport, Outer Membrane Porin: 63, 1
- Membrane Lipid Metabolism: 49, 13
- Inorganic Ion Transport and Metabolism: 46, 43
- Amino Acid Metabolism: 45, 27
- Transport, extracellular: 41, 33
- Reactions with no subsystem: 40, 26
- Arginine and proline metabolism: 36, 26
- Cell Envelope Biosynthesis: 35, 24
- Glycolysis / Gluconeogenesis: 31, 38
- Purine and Pyrimidine Biosynthesis: 28, 27
- Methionine Metabolism: 28, 19
- Murein Recycling: 27, 16
- Transport, Outer Membrane: 24, 2
- Tyrosine, Tryptophan, and Phenylalanine Metabolism: 24, 26
- PHAs Metabolism: 23, 1
- Cofactor and Prosthetic Group Metabolism: 21, 20
- Valine, leucine, and isoleucine metabolism: 20, 17
- Nucleotide Metabolism: 20, 14
- Butanoate metabolism: 19, 10
- Pyrimidine metabolism: 19, 5
- Cysteine Metabolism: 17, 17
- Amino acids and related molecules: 17, 12
- Pyruvate metabolism: 16, 19
- Threonine and Lysine Metabolism: 16, 23
- Oxidative Phosphorylation: 16, 17
- Pentose phosphate pathway: 15, 17
- Transport, solvent extrusion: 14, 3
- Murein Biosynthesis: 13, 9
- Folate Metabolism: 13, 11
- Histidine metabolism: 13, 11
- Nitrogen metabolism: 12, 10
- Glycine and Serine Metabolism: 12, 17
- ATP-driven transport: 11, 13
- Carbohydrate Metabolism: 10, 7
- Carbohydrates and related molecules: 10, 7
- Purine metabolism: 10, 5
- Alanine and Aspartate Metabolism: 10, 12
- Starch and sucrose metabolism: 10, 11
- Fructose and mannose metabolism: 9, 7
- Citric Acid Cycle: 9, 11
- Aromatic Compound degradation: 9, 6
- Alternate Carbon and Nitrogen source, Amines and Polyamines Metabolism: 9, 3
- Secondary transporters: 9, 7
- Xenobiotic tolerance: 9, 1
- Fatty Acid Metabolism: 9, 4
- Valine, leucine and isoleucine degradation: 9, 5
- Alternate Carbon and Nitrogen source, D Amino acids Metabolism: 8, 2
- Lipids: 8, 9
- Iron uptake and metabolism: 8, 3
- Metabolite Repair: 8, 1
- Transport, ABC system: 7, 10
- Fatty Acid Degradation: 7, 4
- Vitamins and Cofactor Biosynthesis: 7, 4
- Galactose metabolism: 7, 7
- Mannan Metabolism: 7, 1
- Glutamate metabolism: 7, 13
- Central Metabolism: 6, 4
- Aromatic Compounds Degradation, B Ketoadipate pathway: 6, 1
- Aromatic Compounds Degradation, Nicotinic acid pathway: 6, 1
- Methylglyoxal Metabolism: 6, 5
- Transport of unknown mechanism: 6, 1
- Glyoxylate and dicarboxylate metabolism: 6, 8
- Polyprenyl Metabolism: 6, 2
- Thiamine metabolism: 5, 3
- Coenzymes and prosthetic groups: 5, 5
- Phenylalanine, tyrosine and tryptophan biosynthesis: 5, 4
- Xylan Metabolism: 5, 3
- Anaplerotic Reactions: 5, 4
- Selenoamino acid metabolism: 4, 6
- Nucleotides: 4, 4
- Oxidoreduction of electron transfer metabolites: 4, 3
- Glyoxylate Metabolism: 4, 3
- Terpenoid backbone biosynthesis: 4, 2
- NAD Metabolism: 4, 3
- Fatty acid activation: 4, 1
- Fatty acid synthesis: 4, 7
- Phenylalanine metabolism: 4, 2
- Energy Production and Conversion: 3, 3
- Amino acid metabolism: Valine, Leucine and Isoleucine biosynthesis: 3, 4
- Riboflavin metabolism: 3, 3
- Lysine biosynthesis: 3, 3
- Purine metabolism (De novo): 3, 3
- Stickland Reaction: 3, 2
- Vitamin B12 and protoheme metabolism: 3, 1
- Other Amino Acid Metabolism: 3, 5
- Sulfur metabolism: 3, 1
- Nicotinate and nicotinamide metabolism: 3, 2
- Glycine, serine and threonine metabolism: 3, 5
- Redox Metabolism: 3, 3
- Pyrimidine catabolism: 3, 3
- Lysine metabolism: 3, 2
- PEP-dependent transporter: 3, 3
- Vitamin B6 metabolism: 3, 1
- Nucleotides and nucleic acids: 3, 2
- Cell Wall/Membrane/Envelope Metabolism: 3, 3
- Alternate Carbon and Nitrogen source, Dipeptide Metabolism: 2, 1
- Pantothenate and CoA biosynthesis: 2, 2
- Benzoate degradation: 2, 2
- Pentose and glucuronate interconversions: 2, 1
- Aromatic Compounds Degradation, Phenylacetyl CoA Catabolom: 2, 1
- Phenylacetyl-CoA pathway: 2, 2
- Energy Metabolism: 2, 6
- Glucan Metabolism: 2, 3
- Lipid Metabolism: 2, 2
- Propanoate metabolism: 2, 1
- Channel-type facilitator: 2, 2
- Biomass and maintenance functions: 2, 2
- Inorganic polyphosphates metabolism: 2, 1
- Aminosugar metabolism: 2, 3
- Aminosugars metabolism: 1, 1
- Pyruvate Met: 1, 1
- Vitamins & Cofactor Biosynthesis: 1, 1
- Amino acid metabolism: Cysteine and Methionine metabolism: 1, 1
- IMP Biosynthesis: 1, 1
- Glycerolipid metabolism: 1, 4
- Ubiquinone Biosynthesis: 1, 0
- Cofactor and Prosthetic Group Biosynthesis, Pantothenate and CoA Biosynthesis: 1, 1
- ARG transport: 1, 1
- Cell Envelope Biosynthesis, Cellulose Metabolism: 1, 1
- Alternate Carbon and Nitrogen source, Nucleotide Metabolism: 1, 0
- Cellulose Metabolism: 1, 1
- Other function: 1, 1
- Carbon metabolism: 1, 1
- Membrane bioenergetics: 1, 1
- Methionine Salvage: 1, 0
- One carbon pool by folate: 1, 1
- Cholesterol metabolism: 1, 2
- Nitrite metabolism: 1, 1
- Sulfite metabolism: 1, 0
- Fatty acid elongation: 1, 6
- Laminarine Metabolism: 1, 2
- Membrane Metabolism: 1, 1
- Photosynthesis: 1, 1
- Cofactor and Prosthetic Group Biosynthesis, Terpenoid backbone biosynthesis: 1, 2
- Cysteine and methionine metabolism: 1, 1
- Alanine, aspartate and glutamate metabolism: 1, 0
- Cofactor biosynthesis: Folate biosynthesis: 1, 2
- beta-Alanine metabolism: 1, 1
- Other: 1, 0
- NO3 transport: 1, 0
- D-Arginine and D-ornithine metabolism: 1, 1
- TCA cycle: 1, 1
- Porphyrin and chlorophyll metabolism: 1, 1
- Calvin cycle/Pentose phosphate pathway: 1, 1
- CoA Biosynthesis: 1, 1
- Translation: 1, 1
- Raffinose Metabolism: 1, 1
- Alternate Carbon source: 1, 1
- Glycogen and sucrose metabolism: 1, 1
- FUM transport: 1, 1
- Phosphate and sulfur: 1, 1
- Thiamin Biosynthesis: 1, 1
- Tryptophan metabolism: 1, 2
- Amino sugar and nucleotide sugar metabolism: 1, 1
- Peptidoglycan Metabolism: 1, 0

Biomass reaction Biomass reaction: 0.000223 10-Formyltetrahydrofolate + 0.513689 L-Alanine + 0.000223 S-Adenosyl-L-methionine + 0.295792 L-Arginine + 0.241055 L-Asparagine + 0.241055 L-Aspartate + 54.1248 ATP + 0.005205 Calcium + 0.005205 Chloride + 0.000576 Coenzyme A + 0.0001 Co2+ + 0.133508 CTP + 0.000709 Copper + 0.09158 L-Cysteine + 0.026166 DATP + 0.027017 DCTP + 0.027017 DGTP + 0.026166 DTTP + 0.000223 Flavin adenine dinucleotide oxidized + 0.006715 Fe2+ + 0.007808 Iron (Fe3+) + 0.26316 L-Glutamine + 0.26316 L-Glutamate + 0.612638 Glycine + 0.215096 GTP + 48.6015 H2O + 0.094738 L-Histidine + 0.290529 L-Isoleucine + 0.195193 Potassium + 0.450531 L-Leucine + 0.343161 L-Lysine + 0.153686 L-Methionine + 0.008675 Magnesium + 0.000223 5,10-Methylenetetrahydrofolate + 0.000691 Manganese + 0.0001 Menaquinol 8 + 0.001831 Nicotinamide adenine dinucleotide + 0.000447 Nicotinamide adenine dinucleotide phosphate + 0.185265 L-Phenylalanine + 0.221055 L-Proline + 0.000223 Pyridoxal 5'-phosphate + 0.000223 Riboflavin C17H20N4O6 + 0.215792 L-Serine + 0.004338 Sulfate + 0.000223 5,6,7,8-Tetrahydrofolate + 0.000223 Thiamine diphosphate + 0.253687 L-Threonine + 0.056843 L-Tryptophan + 0.137896 L-Tyrosine + 0.1 Undecaprenyl-diphospho-N-acetylmuramoyl-(N-acetylglucosamine)-L-ala-D-glu-meso-2,6-diaminopimeloyl-D-ala-D-ala + 0.144104 UTP + 0.423162 L-Valine + 0.000341 Zinc => 53.95 ADP + 53.95 H+ + 53.9457 Phosphate + 0.773903 Diphosphate